even iso-branched-chain fatty acid biosynthesis in an organism or community that the file does not name
Subsystem of GCA_003315195.1 (dienerlab/2026_strain_course), a genome-scale metabolic model of an organism or community that the file does not name. It holds 87 reactions and 19 genes.

1. L-Leucine:2-oxoglutarate aminotransferase (rxn00806_c0), EC 2.6.1.6, 2.6.1.42
   2-Oxoglutarate + L-Leucine <-> L-Glutamate + 4MOP  (cytosol)
   Genes: QNRV01000001_1_105 or QNRV01000011_1_45

2. L-Valine:2-oxoglutarate aminotransferase (rxn00903_c0), EC 2.6.1.6, 2.6.1.42
   2-Oxoglutarate + L-Valine <-> L-Glutamate + 3-Methyl-2-oxobutanoate  (cytosol)
   Genes: QNRV01000001_1_105 or QNRV01000011_1_45

3. L-Isoleucine:2-oxoglutarate aminotransferase (rxn01575_c0), EC 2.6.1.6, 2.6.1.42
   2-Oxoglutarate + L-Isoleucine <-> L-Glutamate + 3MOP  (cytosol)
   Genes: QNRV01000001_1_105 or QNRV01000011_1_45

4. Dodecanoyl-[acyl-carrier protein]:malonyl-CoA C-acyltransferase(decarboxylating, oxoacyl- and enoyl-reducing) (rxn05324_c0), EC 2.3.1.85, 2.3.1.86
   H+ + NADH + (2E)-Dodecenoyl-[acp] -> NAD + Dodecanoyl-ACP  (cytosol)
   Genes: QNRV01000002_1_2 or QNRV01000006_1_3 or QNRV01000006_1_4 or QNRV01000015_1_13 or QNRV01000019_1_58 or QNRV01000027_1_21 or QNRV01000027_1_22 or QNRV01000045_1_9

5. dodecanoyl-[acyl-carrier-protein]:malonyl-[acyl-carrier-protein] C-acyltransferase (decarboxylating) (rxn05345_c0), EC 2.3.1.179, 2.3.1.41
   H+ + Dodecanoyl-ACP + Malonyl-acyl-carrierprotein- -> CO2 + 3-oxotetradecanoyl-acp + ACP  (cytosol)
   Genes: QNRV01000001_1_65 or QNRV01000002_1_2 or QNRV01000004_1_17 or QNRV01000004_1_21 or QNRV01000006_1_3 or QNRV01000006_1_4 or QNRV01000015_1_13 or QNRV01000027_1_21 or QNRV01000027_1_22 or QNRV01000045_1_9

6. (3R)-3-Hydroxytetradecanoyl-[acyl-carrier-protein]:NADP+ oxidoreductase (rxn05342_c0), EC 2.3.1.85, 2.3.1.86
   NADP + HMA <-> H+ + NADPH + 3-oxotetradecanoyl-acp  (cytosol)
   Genes: QNRV01000001_1_66 or QNRV01000002_1_2 or QNRV01000004_1_19 or QNRV01000006_1_3 or QNRV01000006_1_4 or QNRV01000015_1_13 or QNRV01000027_1_21 or QNRV01000027_1_22 or QNRV01000045_1_9

7. Dodecanoyl-[acyl-carrier-protein] hydrolase (rxn06556_c0), EC 3.1.2.21
   H2O + Dodecanoyl-ACP -> H+ + ACP + ddca  (cytosol)
   Genes: QNRV01000001_1_11 or QNRV01000001_1_24 or QNRV01000008_1_27 or QNRV01000022_1_39

8. (3R)-3-Hydroxybutanoyl-[acyl-carrier-protein] hydro-lyase (rxn05329_c0), EC 4.2.1.59
   (R)-3-Hydroxybutanoyl-[acyl-carrier protein] -> H2O + But-2-enoyl-[acyl-carrier protein]  (cytosol)

9. Butyryl-[acyl-carrier protein]:malonyl-CoA C-acyltransferase(decarboxylating, oxoacyl- and enoyl-reducing) (rxn05322_c0), EC 2.3.1.85, 2.3.1.86
   H+ + NADH + But-2-enoyl-[acyl-carrier protein] -> NAD + Butyryl-ACP  (cytosol)
   Genes: QNRV01000002_1_2 or QNRV01000006_1_3 or QNRV01000006_1_4 or QNRV01000015_1_13 or QNRV01000019_1_58 or QNRV01000027_1_21 or QNRV01000027_1_22 or QNRV01000045_1_9

10. butyryl-[acyl-carrier protein]:malonyl-[acyl-carrier-protein] C-acyltransferase (decarboxylating) (rxn05346_c0), EC 2.3.1.179, 2.3.1.41
   H+ + Butyryl-ACP + Malonyl-acyl-carrierprotein- -> CO2 + 3-Oxohexanoyl-[acp] + ACP  (cytosol)
   Genes: QNRV01000001_1_65 or QNRV01000002_1_2 or QNRV01000004_1_17 or QNRV01000004_1_21 or QNRV01000006_1_3 or QNRV01000006_1_4 or QNRV01000015_1_13 or QNRV01000027_1_21 or QNRV01000027_1_22 or QNRV01000045_1_9

11. (3R)-3-Hydroxyhexanoyl-[acyl-carrier-protein]:NADP+ oxidoreductase (rxn05337_c0), EC 2.3.1.85, 2.3.1.86
   NADP + D-3-Hydroxyhexanoyl-[acp] <-> H+ + NADPH + 3-Oxohexanoyl-[acp]  (cytosol)
   Genes: QNRV01000001_1_66 or QNRV01000002_1_2 or QNRV01000004_1_19 or QNRV01000006_1_3 or QNRV01000006_1_4 or QNRV01000015_1_13 or QNRV01000027_1_21 or QNRV01000027_1_22 or QNRV01000045_1_9

12. Butyryl-[acyl-carrier protein]:malonyl-CoA C-acyltransferase(decarboxylating, oxoacyl- and enoyl-reducing and thioester-hydrolysing) (rxn05353_c0), EC 1.3.1.10, 1.3.1.104, 1.3.1.39
   H+ + NADPH + But-2-enoyl-[acyl-carrier protein] -> NADP + Butyryl-ACP  (cytosol)
   Genes: QNRV01000019_1_58

13. 3-hydroxyacyl-[acyl-carrier-protein] dehydratase (n-C4:0) (rxn07981_c0), EC 4.2.1.59
   (R)-3-Hydroxyacyl-[acyl-carrier protein] <-> H2O + But-2-enoyl-[acyl-carrier protein]  (cytosol)

14. (3R)-3-Hydroxybutanoyl-[acyl-carrier-protein] hydro-lyase (rxn05330_c0), EC 2.3.1.85, 2.3.1.86
   D-3-Hydroxyhexanoyl-[acp] <-> H2O + (2E)-Hexenoyl-[acp]  (cytosol)
   Genes: QNRV01000002_1_2 or QNRV01000006_1_3 or QNRV01000006_1_4 or QNRV01000015_1_13 or QNRV01000027_1_21 or QNRV01000027_1_22 or QNRV01000045_1_9

15. Hexanoyl-[acyl-carrier protein]:malonyl-CoA C-acyltransferase(decarboxylating, oxoacyl- and enoyl-reducing) (rxn05326_c0), EC 2.3.1.85, 2.3.1.86
   H+ + NADH + (2E)-Hexenoyl-[acp] -> NAD + Hexanoyl-ACP  (cytosol)
   Genes: QNRV01000002_1_2 or QNRV01000006_1_3 or QNRV01000006_1_4 or QNRV01000015_1_13 or QNRV01000019_1_58 or QNRV01000027_1_21 or QNRV01000027_1_22 or QNRV01000045_1_9

16. hexanoyl-[acyl-carrier protein]:malonyl-[acyl-carrier-protein] C-acyltransferase (decarboxylating) (rxn05350_c0), EC 2.3.1.179, 2.3.1.41
   H+ + Hexanoyl-ACP + Malonyl-acyl-carrierprotein- -> CO2 + 3-oxooctanoyl-acp + ACP  (cytosol)
   Genes: QNRV01000001_1_65 or QNRV01000002_1_2 or QNRV01000004_1_17 or QNRV01000004_1_21 or QNRV01000006_1_3 or QNRV01000006_1_4 or QNRV01000015_1_13 or QNRV01000027_1_21 or QNRV01000027_1_22 or QNRV01000045_1_9

17. (3R)-3-Hydroxyoctanoyl-[acyl-carrier-protein]:NADP+ oxidoreductase (rxn05341_c0), EC 2.3.1.85, 2.3.1.86
   NADP + (R)-3-Hydroxyoctanoyl-[acyl-carrier protein] <-> H+ + NADPH + 3-oxooctanoyl-acp  (cytosol)
   Genes: QNRV01000001_1_66 or QNRV01000002_1_2 or QNRV01000004_1_19 or QNRV01000006_1_3 or QNRV01000006_1_4 or QNRV01000015_1_13 or QNRV01000027_1_21 or QNRV01000027_1_22 or QNRV01000045_1_9

18. Hexanoyl-[acyl-carrier protein]:oxoacyl- and enoyl-reducing and thioester-hydrolysing) (rxn05357_c0), EC 2.3.1.85, 2.3.1.86
   H+ + NADPH + (2E)-Hexenoyl-[acp] -> NADP + Hexanoyl-ACP  (cytosol)
   Genes: QNRV01000002_1_2 or QNRV01000006_1_3 or QNRV01000006_1_4 or QNRV01000015_1_13 or QNRV01000019_1_58 or QNRV01000027_1_21 or QNRV01000027_1_22 or QNRV01000045_1_9

19. (3R)-3-Hydroxypalmitoyl-[acyl-carrier-protein] hydro-lyase (rxn05332_c0), EC 2.3.1.85, 2.3.1.86
   R-3-hydroxypalmitoyl-acyl-carrierprotein- <-> H2O + (2E)-Hexadecenoyl-[acp]  (cytosol)
   Genes: QNRV01000002_1_2 or QNRV01000006_1_3 or QNRV01000006_1_4 or QNRV01000015_1_13 or QNRV01000027_1_21 or QNRV01000027_1_22 or QNRV01000045_1_9

20. Hexadecanoyl-[acyl-carrier protein]:malonyl-CoA C-acyltransferase(decarboxylating, oxoacyl- and enoyl-reducing) (rxn05328_c0), EC 2.3.1.85, 2.3.1.86
   H+ + NADH + (2E)-Hexadecenoyl-[acp] -> NAD + hexadecanoyl-acp  (cytosol)
   Genes: QNRV01000002_1_2 or QNRV01000006_1_3 or QNRV01000006_1_4 or QNRV01000015_1_13 or QNRV01000019_1_58 or QNRV01000027_1_21 or QNRV01000027_1_22 or QNRV01000045_1_9

21. Hexadecanoyl-[acyl-carrier protein:malonyl-CoA C-acyltransferase(decarboxylating, oxoacyl- and enoyl-reducing and thioester-hydrolysing) (rxn05354_c0), EC 2.3.1.85, 2.3.1.86
   H+ + NADPH + (2E)-Hexadecenoyl-[acp] -> NADP + hexadecanoyl-acp  (cytosol)
   Genes: QNRV01000002_1_2 or QNRV01000006_1_3 or QNRV01000006_1_4 or QNRV01000015_1_13 or QNRV01000019_1_58 or QNRV01000027_1_21 or QNRV01000027_1_22 or QNRV01000045_1_9

22. trans hexadecenoyl-[acp] reductase (rxn08392_c0), EC 1.3.1.9
   H+ + NADH + (2E)-Hexadecenoyl-[acp] -> NAD + Palmitoyl-ACP  (cytosol)
   Genes: QNRV01000019_1_58

23. trans hexadecenoyl-[acp] reductase (NADPH, B-specific) (rxn08393_c0), EC 1.3.1.10, 1.3.1.104, 1.3.1.39
   H+ + NADPH + (2E)-Hexadecenoyl-[acp] <-> NADP + Palmitoyl-ACP  (cytosol)
   Genes: QNRV01000019_1_58

24. (3R)-3-Hydroxybutanoyl-[acyl-carrier-protein] hydro-lyase (rxn05334_c0), EC 2.3.1.85, 2.3.1.86
   (R)-3-Hydroxyoctanoyl-[acyl-carrier protein] -> H2O + (2E)-Octenoyl-[acp]  (cytosol)
   Genes: QNRV01000002_1_2 or QNRV01000006_1_3 or QNRV01000006_1_4 or QNRV01000015_1_13 or QNRV01000027_1_21 or QNRV01000027_1_22 or QNRV01000045_1_9

25. Octanoyl-[acyl-carrier protein]:malonyl-CoA C-acyltransferase(decarboxylating, oxoacyl- and enoyl-reducing) (rxn05325_c0), EC 2.3.1.85, 2.3.1.86
   H+ + NADH + (2E)-Octenoyl-[acp] -> NAD + Octanoyl-ACP  (cytosol)
   Genes: QNRV01000002_1_2 or QNRV01000006_1_3 or QNRV01000006_1_4 or QNRV01000015_1_13 or QNRV01000019_1_58 or QNRV01000027_1_21 or QNRV01000027_1_22 or QNRV01000045_1_9

26. Octanoyl-[acyl-carrier protein]:malonyl-[acyl-carrier-protein] C-acyltransferase (decarboxylating) (rxn05343_c0), EC 2.3.1.179, 2.3.1.41
   H+ + Octanoyl-ACP + Malonyl-acyl-carrierprotein- -> CO2 + 3-oxodecanoyl-acp + ACP  (cytosol)
   Genes: QNRV01000001_1_65 or QNRV01000002_1_2 or QNRV01000004_1_17 or QNRV01000004_1_21 or QNRV01000006_1_3 or QNRV01000006_1_4 or QNRV01000015_1_13 or QNRV01000027_1_21 or QNRV01000027_1_22 or QNRV01000045_1_9

27. (3R)-3-Hydroxydecanoyl-[acyl-carrier-protein]:NADP+ oxidoreductase (rxn05338_c0), EC 2.3.1.85, 2.3.1.86
   H+ + NADPH + 3-oxodecanoyl-acp -> NADP + (R)-3-Hydroxydecanoyl-[acyl-carrier protein]  (cytosol)
   Genes: QNRV01000001_1_66 or QNRV01000002_1_2 or QNRV01000004_1_19 or QNRV01000006_1_3 or QNRV01000006_1_4 or QNRV01000015_1_13 or QNRV01000027_1_21 or QNRV01000027_1_22 or QNRV01000045_1_9

28. (3R)-3-Hydroxybutanoyl-[acyl-carrier-protein] hydro-lyase (rxn05333_c0), EC 2.3.1.85, 2.3.1.86
   (R)-3-Hydroxydecanoyl-[acyl-carrier protein] <-> H2O + (2E)-Decenoyl-[acp]  (cytosol)
   Genes: QNRV01000002_1_2 or QNRV01000006_1_3 or QNRV01000006_1_4 or QNRV01000015_1_13 or QNRV01000027_1_21 or QNRV01000027_1_22 or QNRV01000045_1_9

29. Decanoyl-[acyl-carrier protein]:malonyl-CoA C-acyltransferase(decarboxylating, oxoacyl- and enoyl-reducing) (rxn05327_c0), EC 2.3.1.85, 2.3.1.86
   H+ + NADH + (2E)-Decenoyl-[acp] -> NAD + Decanoyl-ACP  (cytosol)
   Genes: QNRV01000002_1_2 or QNRV01000006_1_3 or QNRV01000006_1_4 or QNRV01000015_1_13 or QNRV01000019_1_58 or QNRV01000027_1_21 or QNRV01000027_1_22 or QNRV01000045_1_9

30. Decanoyl-[acyl-carrier protein]:malonyl-[acyl-carrier-protein] C-acyltransferase (decarboxylating) (rxn05348_c0), EC 2.3.1.179, 2.3.1.41
   H+ + Decanoyl-ACP + Malonyl-acyl-carrierprotein- -> CO2 + 3-oxododecanoyl-acp + ACP  (cytosol)
   Genes: QNRV01000001_1_65 or QNRV01000002_1_2 or QNRV01000004_1_17 or QNRV01000004_1_21 or QNRV01000006_1_3 or QNRV01000006_1_4 or QNRV01000015_1_13 or QNRV01000027_1_21 or QNRV01000027_1_22 or QNRV01000045_1_9

31. (3R)-3-Hydroxydodecanoyl-[acyl-carrier-protein]:NADP+ oxidoreductase (rxn05340_c0), EC 2.3.1.85, 2.3.1.86
   NADP + D-3-Hydroxydodecanoyl-[acp] <-> H+ + NADPH + 3-oxododecanoyl-acp  (cytosol)
   Genes: QNRV01000001_1_66 or QNRV01000002_1_2 or QNRV01000004_1_19 or QNRV01000006_1_3 or QNRV01000006_1_4 or QNRV01000015_1_13 or QNRV01000027_1_21 or QNRV01000027_1_22 or QNRV01000045_1_9

32. fatty-acyl-ACP hydrolase (rxn08433_c0), EC 3.1.2.14
   H2O + Decanoyl-ACP -> H+ + ACP + Decanoate  (cytosol)

33. Decanoyl-[acyl-carrier protein]:malonyl-CoA C-acyltransferase(decarboxylating, oxoacyl- and enoyl-reducing and thioester-hydrolysing) (rxn05356_c0), EC 2.3.1.85, 2.3.1.86
   H+ + NADPH + (2E)-Decenoyl-[acp] -> NADP + Decanoyl-ACP  (cytosol)
   Genes: QNRV01000002_1_2 or QNRV01000006_1_3 or QNRV01000006_1_4 or QNRV01000015_1_13 or QNRV01000019_1_58 or QNRV01000027_1_21 or QNRV01000027_1_22 or QNRV01000045_1_9

34. fatty-acyl-ACP hydrolase (rxn08438_c0), EC 3.1.2.14
   H2O + Octanoyl-ACP -> H+ + ACP + octanoate  (cytosol)

35. Octanoyl-[acyl-carrier protein]:malonyl-CoA C-acyltransferase(decarboxylating, oxoacyl- and enoyl-reducing and thioester-hydrolysing) (rxn05352_c0), EC 2.3.1.85, 2.3.1.86
   H+ + NADPH + (2E)-Octenoyl-[acp] -> NADP + Octanoyl-ACP  (cytosol)
   Genes: QNRV01000002_1_2 or QNRV01000006_1_3 or QNRV01000006_1_4 or QNRV01000015_1_13 or QNRV01000019_1_58 or QNRV01000027_1_21 or QNRV01000027_1_22 or QNRV01000045_1_9

36. (3R)-3-Hydroxypalmitoyl-[acyl-carrier-protein] hydro-lyase (rxn05335_c0), EC 2.3.1.85, 2.3.1.86
   HMA <-> H2O + (2E)-Tetradecenoyl-[acp]  (cytosol)
   Genes: QNRV01000002_1_2 or QNRV01000006_1_3 or QNRV01000006_1_4 or QNRV01000015_1_13 or QNRV01000027_1_21 or QNRV01000027_1_22 or QNRV01000045_1_9

37. Tetradecanoyl-[acyl-carrier protein]:malonyl-CoA C-acyltransferase(decarboxylating, oxoacyl- and enoyl-reducing) (rxn05323_c0), EC 2.3.1.85, 2.3.1.86
   H+ + NADH + (2E)-Tetradecenoyl-[acp] -> NAD + Myristoyl-ACP  (cytosol)
   Genes: QNRV01000002_1_2 or QNRV01000006_1_3 or QNRV01000006_1_4 or QNRV01000015_1_13 or QNRV01000019_1_58 or QNRV01000027_1_21 or QNRV01000027_1_22 or QNRV01000045_1_9

38. Tetradecanoyl-[acyl-carrier protein]:malonyl-[acyl-carrier-protein] C-acyltransferase (decarboxylating) (rxn05344_c0), EC 2.3.1.179, 2.3.1.41
   H+ + Myristoyl-ACP + Malonyl-acyl-carrierprotein- -> CO2 + 3-oxohexadecanoyl-acp + ACP  (cytosol)
   Genes: QNRV01000001_1_65 or QNRV01000002_1_2 or QNRV01000004_1_17 or QNRV01000004_1_21 or QNRV01000006_1_3 or QNRV01000006_1_4 or QNRV01000015_1_13 or QNRV01000027_1_21 or QNRV01000027_1_22 or QNRV01000045_1_9

39. (3R)-3-Hydroxypalmitoyl-[acyl-carrier-protein]:NADP+ oxidoreductase (rxn05336_c0), EC 2.3.1.85, 2.3.1.86
   NADP + R-3-hydroxypalmitoyl-acyl-carrierprotein- <-> H+ + NADPH + 3-oxohexadecanoyl-acp  (cytosol)
   Genes: QNRV01000001_1_66 or QNRV01000002_1_2 or QNRV01000004_1_19 or QNRV01000006_1_3 or QNRV01000006_1_4 or QNRV01000015_1_13 or QNRV01000027_1_21 or QNRV01000027_1_22 or QNRV01000045_1_9

40. fatty-acyl-ACP hydrolase (rxn08434_c0), EC 3.1.2.14
   H2O + Myristoyl-ACP -> H+ + ACP + Myristic acid  (cytosol)

41. Tetradecanoyl-[acyl-carrier protein]:malonyl-CoA C-acyltransferase(decarboxylating, oxoacyl- and enoyl-reducing and thioester-hydrolysing) (rxn05351_c0), EC 2.3.1.85, 2.3.1.86
   H+ + NADPH + (2E)-Tetradecenoyl-[acp] -> NADP + Myristoyl-ACP  (cytosol)
   Genes: QNRV01000002_1_2 or QNRV01000006_1_3 or QNRV01000006_1_4 or QNRV01000015_1_13 or QNRV01000019_1_58 or QNRV01000027_1_21 or QNRV01000027_1_22 or QNRV01000045_1_9

42. (3R)-3-Hydroxybutanoyl-[acyl-carrier protein]:NADP+ oxidoreductase (rxn05339_c0), EC 2.3.1.85, 2.3.1.86
   NADP + (R)-3-Hydroxybutanoyl-[acyl-carrier protein] <-> H+ + NADPH + Acetoacetyl-ACP  (cytosol)
   Genes: QNRV01000001_1_66 or QNRV01000002_1_2 or QNRV01000004_1_19 or QNRV01000006_1_3 or QNRV01000006_1_4 or QNRV01000015_1_13 or QNRV01000027_1_21 or QNRV01000027_1_22 or QNRV01000045_1_9

43. Acyl-[acyl-carrier-protein]:malonyl-[acyl-carrier-protein] C-acyltransferase (decarboxylating) (rxn05347_c0), EC 2.3.1.179, 2.3.1.41
   H+ + Malonyl-acyl-carrierprotein- + Acetyl-ACP -> CO2 + Acetoacetyl-ACP + ACP  (cytosol)
   Genes: QNRV01000001_1_65 or QNRV01000002_1_2 or QNRV01000004_1_17 or QNRV01000004_1_21 or QNRV01000006_1_3 or QNRV01000006_1_4 or QNRV01000015_1_13 or QNRV01000027_1_21 or QNRV01000027_1_22 or QNRV01000045_1_9

44. Dodecanoyl-[acyl-carrier protein]: malonyl-CoA C-acyltransferase(decarboxylating, oxoacyl- and enoyl-reducing and thioester-hydrolysing) (rxn05355_c0), EC 2.3.1.85, 2.3.1.86
   H+ + NADPH + (2E)-Dodecenoyl-[acp] -> NADP + Dodecanoyl-ACP  (cytosol)
   Genes: QNRV01000002_1_2 or QNRV01000006_1_3 or QNRV01000006_1_4 or QNRV01000015_1_13 or QNRV01000019_1_58 or QNRV01000027_1_21 or QNRV01000027_1_22 or QNRV01000045_1_9

45. 4-methyl-3-oxo-hexanoyl-ACP:NADP+ oxidoreductase (rxn05360_c0), EC 1.1.1.100
   H+ + NADPH + 4-methyl-3-oxo-hexanoyl-ACP <-> NADP + 4-methyl-3-hydroxy-hexanoyl-ACP  (cytosol)
   Genes: QNRV01000001_1_66 or QNRV01000004_1_19

46. 6-methyl-3-oxo-octanoyl-ACP:NADP+ oxidoreductase (rxn05364_c0), EC 1.1.1.100
   H+ + NADPH + 6-methyl-3-oxo-octanoyl-ACP <-> NADP + 6-methyl-3-hydroxy-octanoyl-ACP  (cytosol)
   Genes: QNRV01000001_1_66 or QNRV01000004_1_19

47. 8-methyl-3-oxo-decanoyl-ACP:NADP+ oxidoreductase (rxn05368_c0), EC 1.1.1.100
   H+ + NADPH + 8-methyl-3-oxo-decanoyl-ACP <-> NADP + 8-methyl-3-hydroxy-decanoyl-ACP  (cytosol)
   Genes: QNRV01000001_1_66 or QNRV01000004_1_19

48. 10-methyl-3-oxo-dodecanoyl-ACP:NADP+ oxidoreductase (rxn05372_c0), EC 1.1.1.100
   H+ + NADPH + 10-methyl-3-oxo-dodecanoyl-ACP <-> NADP + 10-methyl-3-hydroxy-dodecanoyl-ACP  (cytosol)
   Genes: QNRV01000001_1_66 or QNRV01000004_1_19

49. 12-methyl-3-oxo-tetra-decanoyl-ACP:NADP+ oxidoreductase (rxn05376_c0), EC 1.1.1.100
   H+ + NADPH + 12-methyl-3-oxo-tetra-decanoyl-ACP <-> NADP + 12-methyl-3-hydroxy-tetra-decanoyl-ACP  (cytosol)
   Genes: QNRV01000001_1_66 or QNRV01000004_1_19

50. 14-methyl-3-oxo-hexa-decanoyl-ACP:NADP+ oxidoreductase (rxn05380_c0), EC 1.1.1.100
   H+ + NADPH + 14-methyl-3-oxo-hexa-decanoyl-ACP <-> NADP + 14-methyl-3-hydroxy-hexa-decanoyl-ACP  (cytosol)
   Genes: QNRV01000001_1_66 or QNRV01000004_1_19

51. 5-methyl-3-oxo-hexanoyl-ACP:NADP+ oxidoreductase (rxn05385_c0), EC 1.1.1.100
   H+ + NADPH + 5-methyl-3-oxo-hexanoyl-ACP <-> NADP + 5-methyl-3-hydroxy-hexanoyl-ACP  (cytosol)
   Genes: QNRV01000001_1_66 or QNRV01000004_1_19

52. 7-methyl-3-oxo-octanoyl-ACP:NADP+ oxidoreductase (rxn05389_c0), EC 1.1.1.100
   H+ + NADPH + 7-methyl-3-oxo-octanoyl-ACP <-> NADP + 7-methyl-3-hydroxy-octanoyl-ACP  (cytosol)
   Genes: QNRV01000001_1_66 or QNRV01000004_1_19

53. 9-methyl-3-oxo-decanoyl-ACP:NADP+ oxidoreductase (rxn05393_c0), EC 1.1.1.100
   H+ + NADPH + 9-methyl-3-oxo-decanoyl-ACP <-> NADP + 9-methyl-3-hydroxy-decanoyl-ACP  (cytosol)
   Genes: QNRV01000001_1_66 or QNRV01000004_1_19

54. 11-methyl-3-oxo-dodecanoyl-ACP:NADP+ oxidoreductase (rxn05397_c0), EC 1.1.1.100
   H+ + NADPH + 11-methyl-3-oxo-dodecanoyl-ACP <-> NADP + 11-methyl-3-hydroxy-dodecanoyl-ACP  (cytosol)
   Genes: QNRV01000001_1_66 or QNRV01000004_1_19

55. 13-methyl-3-oxo-tetra-decanoyl-ACP:NADP+ oxidoreductase (rxn05401_c0), EC 1.1.1.100
   H+ + NADPH + 13-methyl-3-oxo-tetra-decanoyl-ACP <-> NADP + 13-methyl-3-hydroxy-tetra-decanoyl-ACP  (cytosol)
   Genes: QNRV01000001_1_66 or QNRV01000004_1_19

56. 15-methyl-3-oxo-hexa-decanoyl-ACP:NADP+ oxidoreductase (rxn05405_c0), EC 1.1.1.100
   H+ + NADPH + 15-methyl-3-oxo-hexa-decanoyl-ACP <-> NADP + 15-methyl-3-hydroxy-hexa-decanoyl-ACP  (cytosol)
   Genes: QNRV01000001_1_66 or QNRV01000004_1_19

57. 4-methyl-3-oxo-pentanoyl-ACP:NADP+ oxidoreductase (rxn05410_c0), EC 1.1.1.100
   H+ + NADPH + 4-methyl-3-oxo-pentanoyl-ACP <-> NADP + 4-methyl-3-hydroxy-pentanoyl-ACP  (cytosol)
   Genes: QNRV01000001_1_66 or QNRV01000004_1_19

58. 6-methyl-3-oxo-heptanoyl-ACP:NADP+ oxidoreductase (rxn05414_c0), EC 1.1.1.100
   H+ + NADPH + 6-methyl-3-oxo-heptanoyl-ACP <-> NADP + 6-methyl-3-hydroxy-heptanoyl-ACP  (cytosol)
   Genes: QNRV01000001_1_66 or QNRV01000004_1_19

59. 8-methyl-3-oxo-nonanoyl-ACP:NADP+ oxidoreductase (rxn05418_c0), EC 1.1.1.100
   H+ + NADPH + 8-methyl-3-oxo-nonanoyl-ACP <-> NADP + 8-methyl-3-hydroxy-nonanoyl-ACP  (cytosol)
   Genes: QNRV01000001_1_66 or QNRV01000004_1_19

60. 10-methyl-3-oxo-undecanoyl-ACP:NADP+ oxidoreductase (rxn05422_c0), EC 1.1.1.100
   H+ + NADPH + 10-methyl-3-oxo-undecanoyl-ACP <-> NADP + 10-methyl-3-hydroxy-undecanoyl-ACP  (cytosol)
   Genes: QNRV01000001_1_66 or QNRV01000004_1_19

61. 12-methyl-3-oxo-tridecanoyl-ACP:NADP+ oxidoreductase (rxn05426_c0), EC 1.1.1.100
   H+ + NADPH + 12-methyl-3-oxo-tridecanoyl-ACP <-> NADP + 12-methyl-3-hydroxy-tridecanoyl-ACP  (cytosol)
   Genes: QNRV01000001_1_66 or QNRV01000004_1_19

62. 14-methyl-3-oxo-pentadecanoyl-ACP:NADP+ oxidoreductase (rxn05430_c0), EC 1.1.1.100
   H+ + NADPH + 14-methyl-3-oxo-pentadecanoyl-ACP <-> NADP + 14-methyl-3-hydroxy-pentadecanoyl-ACP  (cytosol)
   Genes: QNRV01000001_1_66 or QNRV01000004_1_19

63. 3-Hydroxyoctodecanoyl-ACP:NADP+ oxidoreductase (rxn05461_c0), EC 1.1.1.100
   H+ + NADPH + 3-Oxooctodecanoyl-ACP <-> NADP + 3-Hydroxyoctodecanoyl-ACP  (cytosol)
   Genes: QNRV01000001_1_66 or QNRV01000004_1_19

64. acyl-[acyl-carrier-protein]:NAD+ oxidoreductase (rxn05994_c0), EC 1.3.1.9
   H+ + NADH + trans-2,3-Dehydroacyl-[acyl-carrier protein] -> NAD + Acyl-[acyl-carrier protein]  (cytosol)
   Genes: QNRV01000019_1_58

65. Acyl-[acyl-carrier protein]:NADP+ oxidoreductase (A-specific) (rxn05995_c0), EC 1.3.1.10, 1.3.1.104, 1.3.1.39
   H+ + NADPH + trans-2,3-Dehydroacyl-[acyl-carrier protein] -> NADP + Acyl-[acyl-carrier protein]  (cytosol)
   Genes: QNRV01000019_1_58

66. (3R)-3-Hydroxypalmitoyl-[acyl-carrier protein] hydro-lyase (rxn06698_c0), EC 4.2.1.59
   R-3-hydroxypalmitoyl-acyl-carrierprotein- <-> H2O + 2-Hexadecenoyl-[acyl-carrier protein]  (cytosol)

67. rxn07579 (rxn07579_c0), EC 1.3.1.9
   H+ + NADH + (2E)-Octadecenoyl-[acp] -> NAD + Stearoyl-[acyl-carrier protein]  (cytosol)
   Genes: QNRV01000019_1_58

68. RXN-9548 (rxn34724_c0), EC 3.1.2.14
   H2O + Stearoyl-[acyl-carrier protein] -> H+ + ACP + ocdca  (cytosol)

69. 3-oxoacyl-[acyl-carrier-protein] reductase (n-C12:1) (rxn07987_c0), EC 1.1.1.100
   H+ + NADPH + 3-oxo-cis-dodec-5-enoyl-[acyl-carrier protein] <-> NADP + (R)-3-hydroxy-cis-dodec-5-enoyl-[acyl-carrier protein]  (cytosol)
   Genes: QNRV01000001_1_66 or QNRV01000004_1_19

70. 3-hydroxyacyl-[acyl-carrier-protein] dehydratase (n-C12:1) (rxn07976_c0), EC 4.2.1.59
   (R)-3-hydroxy-cis-dodec-5-enoyl-[acyl-carrier protein] -> H2O + trans-3-cis-5-dodecenoyl-[acyl-carrier protein]  (cytosol)

71. enoyl-[acyl-carrier-protein] reductase (NADH) (n-C12:1) (rxn08386_c0), EC 1.3.1.9
   H+ + NADH + trans-3-cis-5-dodecenoyl-[acyl-carrier protein] <-> NAD + cis-dodec-5-enoyl-[acyl-carrier protein]  (cytosol)
   Genes: QNRV01000019_1_58

72. enoyl-[acyl-carrier-protein] reductase (NADPH) (n-C12:1) (rxn08387_c0), EC 1.3.1.10, 1.3.1.104, 1.3.1.39
   H+ + NADPH + trans-3-cis-5-dodecenoyl-[acyl-carrier protein] <-> NADP + cis-dodec-5-enoyl-[acyl-carrier protein]  (cytosol)
   Genes: QNRV01000019_1_58

73. 3-oxoacyl-[acyl-carrier-protein] reductase (n-C14:1) (rxn07989_c0), EC 1.1.1.100
   H+ + NADPH + 3-oxo-cis-myristol-7-eoyl-[acyl-carrier protein] <-> NADP + (R)-3-hydroxy-cis-myristol-7-eoyl-[acyl-carrier protein]  (cytosol)
   Genes: QNRV01000001_1_66 or QNRV01000004_1_19

74. 3-hydroxyacyl-[acyl-carrier-protein] dehydratase (n-C14:1) (rxn07977_c0), EC 4.2.1.59
   (R)-3-hydroxy-cis-myristol-7-eoyl-[acyl-carrier protein] -> H2O + trans-3-cis-7-myristoleoyl-[acyl-carrier protein]  (cytosol)

75. enoyl-[acyl-carrier-protein] reductase (NADH) (n-C14:1) (rxn08390_c0), EC 1.3.1.9
   H+ + NADH + trans-3-cis-7-myristoleoyl-[acyl-carrier protein] <-> NAD + Tetradecenoyl-ACP  (cytosol)
   Genes: QNRV01000019_1_58

76. enoyl-[acyl-carrier-protein] reductase (NADPH) (n-C14:1) (rxn08391_c0), EC 1.3.1.10, 1.3.1.104, 1.3.1.39
   H+ + NADPH + trans-3-cis-7-myristoleoyl-[acyl-carrier protein] <-> NADP + Tetradecenoyl-ACP  (cytosol)
   Genes: QNRV01000019_1_58

77. 3-oxoacyl-[acyl-carrier-protein] reductase (n-C16:1) (rxn07991_c0), EC 1.1.1.100
   H+ + NADPH + 3-oxo-cis-palm-9-eoyl-[acyl-carrier protein] <-> NADP + (R)-3-hydroxy-cis-palm-9-eoyl-[acyl-carrier protein]  (cytosol)
   Genes: QNRV01000001_1_66 or QNRV01000004_1_19

78. 3-hydroxyacyl-[acyl-carrier-protein] dehydratase (n-C16:1) (rxn07978_c0), EC 4.2.1.59
   (R)-3-hydroxy-cis-palm-9-eoyl-[acyl-carrier protein] -> H2O + trans-3-cis-9-palmitoleoyl-[acyl-carrier protein]  (cytosol)

79. enoyl-[acyl-carrier-protein] reductase (NADH) (n-C16:1) (rxn08394_c0), EC 1.3.1.9
   H+ + NADH + trans-3-cis-9-palmitoleoyl-[acyl-carrier protein] <-> NAD + Hexadecenoyl-ACP  (cytosol)
   Genes: QNRV01000019_1_58

80. enoyl-[acyl-carrier-protein] reductase (NADPH) (n-C16:1) (rxn08395_c0), EC 1.3.1.10, 1.3.1.104, 1.3.1.39
   H+ + NADPH + trans-3-cis-9-palmitoleoyl-[acyl-carrier protein] <-> NADP + Hexadecenoyl-ACP  (cytosol)
   Genes: QNRV01000019_1_58

81. 3-oxoacyl-[acyl-carrier-protein] reductase (n-C18:0) (rxn07992_c0), EC 1.1.1.100
   H+ + NADPH + 3-Oxooctadecanoyl-[acyl-carrier protein] <-> NADP + R-3-Hydroxyoctadecanoyl-acyl-carrierprotein-  (cytosol)
   Genes: QNRV01000001_1_66 or QNRV01000004_1_19

82. 3-hydroxyacyl-[acyl-carrier-protein] dehydratase (n-C18:0) (rxn07979_c0), EC 4.2.1.59
   R-3-Hydroxyoctadecanoyl-acyl-carrierprotein- -> H2O + trans-octadec-2-enoyl-[acyl-carrier protein]  (cytosol)

83. 3-oxoacyl-[acyl-carrier-protein] reductase (n-C18:1) (rxn07993_c0), EC 1.1.1.100
   H+ + NADPH + 3-oxo-cis-vacc-11-enoyl-[acyl-carrier protein] <-> NADP + (R)-3-hydroxy-cis-vacc-11-enoyl-[acyl-carrier protein]  (cytosol)
   Genes: QNRV01000001_1_66 or QNRV01000004_1_19

84. 3-hydroxyacyl-[acyl-carrier-protein] dehydratase (n-C18:1) (rxn07980_c0), EC 4.2.1.59
   (R)-3-hydroxy-cis-vacc-11-enoyl-[acyl-carrier protein] -> H2O + trans-3-cis-11-vacceoyl-[acyl-carrier protein]  (cytosol)

85. enoyl-[acyl-carrier-protein] reductase (NADH) (n-C18:1) (rxn08398_c0), EC 1.3.1.9
   H+ + NADH + trans-3-cis-11-vacceoyl-[acyl-carrier protein] <-> NAD + Octadecenoyl-ACP  (cytosol)
   Genes: QNRV01000019_1_58

86. enoyl-[acyl-carrier-protein] reductase (NADPH) (n-C18:1) (rxn08399_c0), EC 1.3.1.10, 1.3.1.104, 1.3.1.39
   H+ + NADPH + trans-3-cis-11-vacceoyl-[acyl-carrier protein] <-> NADP + Octadecenoyl-ACP  (cytosol)
   Genes: QNRV01000019_1_58

87. fatty-acyl-ACP hydrolase (rxn09456_c0), EC 3.1.2.14
   H2O + Octadecanoyl-ACP -> H+ + ACP + ocdca  (cytosol)

Genes: QNRV01000001_1_105, QNRV01000011_1_45, QNRV01000002_1_2, QNRV01000006_1_3, QNRV01000006_1_4, QNRV01000015_1_13, QNRV01000019_1_58, QNRV01000027_1_21, QNRV01000027_1_22, QNRV01000045_1_9, QNRV01000001_1_66, QNRV01000004_1_19, QNRV01000001_1_65, QNRV01000004_1_17, QNRV01000004_1_21, QNRV01000001_1_11, QNRV01000001_1_24, QNRV01000008_1_27, QNRV01000022_1_39